TYR-DEG-4HPAC in an organism or community that the file does not name
Subsystem of GCA_013009555.1 (dienerlab/2026_strain_course), a genome-scale metabolic model of an organism or community that the file does not name. It holds 19 reactions and 3 genes.

1. Tryptamine:oxygen oxidoreductase(deaminating)(flavin-containing) (rxn01564_c0), EC 1.4.3.4
   H2O + O2 + Tryptamine → NH3 + H2O2 + Indoleacetaldehyde  (cytosol)
   Genes: CP046176_1_1221 or CP046176_1_4370

2. Tyramine:oxygen oxidoreductase(deaminating)(flavin-containing) (rxn01715_c0), EC 1.4.3.4
   H2O + O2 + Tyramine → NH3 + H2O2 + 4-Hydroxyphenylacetaldehyde  (cytosol)
   Genes: CP046176_1_1221 or CP046176_1_4370

3. 4-Hydroxyphenylacetaldehyde:NAD+ oxidoreductase (rxn01943_c0), EC 1.2.1.29
   H2O + NAD + 4-Hydroxyphenylacetaldehyde ⇌ 2 H+ + NADH + 4-Hydroxyphenylacetate  (cytosol)
   Genes: CP046176_1_517

4. Aminoacetone:oxygen oxidoreductase(deaminating)(flavin-containing) (rxn01833_c0), EC 1.4.3.4
   H2O + O2 + Aminoacetone → NH3 + 2-Oxopropanal + H2O2  (cytosol)
   Genes: CP046176_1_1221 or CP046176_1_4370

5. 4-[(1R)-2-Amino-1-hydroxyethyl]-1,2-benzenediol:oxygen oxidoreductase(deaminating)(flavin-containing) (rxn01836_c0), EC 1.4.3.4
   H2O + O2 + Arterenol → NH3 + H2O2 + 3,4-Dihydroxymandelaldehyde  (cytosol)
   Genes: CP046176_1_1221 or CP046176_1_4370

6. Phenethylamine:oxygen oxidoreductase (deaminating) (rxn01903_c0), EC 1.4.3.4
   H2O + O2 + Phenethylamine → NH3 + H2O2 + alpha-Tolualdehyde  (cytosol)
   Genes: CP046176_1_1221 or CP046176_1_4370

7. 5-Hydroxytryptamine:oxygen oxidoreductase(deaminating)(flavin-containing) (rxn02081_c0), EC 1.4.3.4
   H2O + O2 + Serotonin → NH3 + H2O2 + 5-Hydroxyindoleacetaldehyde  (cytosol)
   Genes: CP046176_1_1221 or CP046176_1_4370

8. 4-[(1R)-1-Hydroxy-2-(methylamino)ethyl]-1,2-benzenediol:oxygen oxidoreductase(deaminating)(flavin-containing) (rxn02087_c0), EC 1.4.3.4
   H2O + O2 + L-Adrenaline → H2O2 + 3,4-Dihydroxymandelaldehyde + Methanamine  (cytosol)
   Genes: CP046176_1_1221 or CP046176_1_4370

9. N-Acetylputrescine:oxygen oxidoreductase(deaminating)(flavin-containing) (rxn02826_c0), EC 1.4.3.4
   H2O + O2 + N-Acetylputrescine → NH3 + H2O2 + N4-Acetylaminobutanal  (cytosol)
   Genes: CP046176_1_1221 or CP046176_1_4370

10. 4-(2-Aminoethyl)-1,2-benzenediol:oxygen oxidoreductase(deaminating)(flavin-containing) (rxn02993_c0), EC 1.4.3.4
   H2O + O2 + Dopamine → NH3 + H2O2 + Protocatechuatealdehyde  (cytosol)
   Genes: CP046176_1_1221 or CP046176_1_4370

11. N-Methylhistamine:oxygen oxidoreductase (deaminating) (copper-containing) (rxn03195_c0), EC 1.4.3.4
   H2O + O2 + 3-Methylhistamine → NH3 + H2O2 + Methylimidazoleacetaldehyde  (cytosol)
   Genes: CP046176_1_1221 or CP046176_1_4370

12. 3-Methoxytyramine:oxygen oxidoreductase (deaminating) (copper-containing) (rxn03342_c0), EC 1.4.3.4
   H2O + O2 + 3-Methoxytyramine → NH3 + H2O2 + 3-Methoxy-4-hydroxyphenylacetaldehyde  (cytosol)
   Genes: CP046176_1_1221 or CP046176_1_4370

13. L-Normetanephrine:oxygen oxidoreductase (deaminating) (copper-containing) (rxn03345_c0), EC 1.4.3.4
   H2O + O2 + L-Normetanephrine → NH3 + H2O2 + 3-Methoxy-4-hydroxyphenylglycolaldehyde  (cytosol)
   Genes: CP046176_1_1221 or CP046176_1_4370

14. L-Metanephrine:oxygen oxidoreductase (deaminating) (flavin-containing) (rxn03346_c0), EC 1.4.3.4
   H2O + O2 + L-Metanephrine → H2O2 + Methanamine + 3-Methoxy-4-hydroxyphenylglycolaldehyde  (cytosol)
   Genes: CP046176_1_1221 or CP046176_1_4370

15. 3-Hydroxykynurenamine:oxygen oxidoreductase(deaminating)(flavin-containing) (rxn03358_c0), EC 1.4.3.4
   O2 + 3-Hydroxykynurenamine → NH3 + H2O2 + Quinoline-4,8-diol  (cytosol)
   Genes: CP046176_1_1221 or CP046176_1_4370

16. 5-Hydroxykynurenamine:oxygen oxidoreductase(deaminating)(flavin-containing) (rxn03359_c0), EC 1.4.3.4
   O2 + 5-Hydroxykynurenamine → NH3 + H2O2 + Quinoline-4,6-diol  (cytosol)
   Genes: CP046176_1_1221 or CP046176_1_4370

17. didemethylcitalopram:oxygen oxidoreductase(deaminating)(flavin-containing) (rxn11875_c0), EC 1.4.3.4
   H2O + O2 + Didemethylcitalopram → NH3 + H2O2 + Citalopram aldehyde  (cytosol)
   Genes: CP046176_1_1221 or CP046176_1_4370

18. Citalopram:oxygen oxidoreductase(deaminating)(flavin-containing) (rxn12038_c0), EC 1.4.3.4
   H2O + O2 + Citalopram → H2O2 + Citalopram aldehyde + (CH3)2NH  (cytosol)
   Genes: CP046176_1_1221 or CP046176_1_4370

19. Demethylcitalopram:oxygen oxidoreductase(deaminating)(flavin-containing) (rxn12039_c0), EC 1.4.3.4
   H2O + O2 + Demethylcitalopram → H2O2 + Methanamine + Citalopram aldehyde  (cytosol)
   Genes: CP046176_1_1221 or CP046176_1_4370

Genes: CP046176_1_1221, CP046176_1_4370, CP046176_1_517